Path2Models BMID000000141876: Purine metabolism
Organism: Mycoplasma agalactiae (strain PG2)
45 reactions and 32 genes.
The model assigns no subsystems; reactions are grouped by the KEGG pathway of their KEGG reaction, so a group may be only a fragment of its pathway. Arrows are two-way because the pipeline did not curate directions.

1. ATP:pyruvate 2-O-phosphotransferase, EC 2.7.1.40
   pyruvate + ATP <=> H(+) + ADP + phosphoenolpyruvate  (intracellular)
   Genes: pyk or MetaCyc_GC0J_149_MONOMER
   KEGG R00200

2. GTP:pyruvate 2-O-phosphotransferase, EC 2.7.1.40
   H(+) + pyruvate + GTP <=> H(+) + GDP(2-) + phosphoenolpyruvate  (intracellular)
   Genes: pyk
   KEGG R00430

3. ATP:GMP phosphotransferase, EC 2.7.4.8
   H(+) + GMP(3-) + ATP <=> GDP(2-) + ADP  (intracellular)
   Genes: gmk or MetaCyc_GC0J_211_MONOMER
   KEGG R00332

4. ATP:GDP phosphotransferase, EC 2.7.4.6, 2.7.4.8
   H(+) + GTP + ADP <=> ATP + GDP(2-)  (intracellular)
   Genes: pyk
   KEGG R00330

5. IMP:L-aspartate ligase (GDP-forming), EC 6.3.4.4
   H(+) + IMP(2-) + L-aspartate(1-) + GTP <=> 2 H(+) + GDP(2-) + N(6)-(1,2-dicarboxylatoethyl)-AMP(4-) + phosphate  (intracellular)
   KEGG R01135

6. N6-(1,2-dicarboxyethyl)AMP AMP-lyase (fumarate-forming), EC 4.3.2.2
   AMP + fumarate(2-) <=> N(6)-(1,2-dicarboxylatoethyl)-AMP(4-)  (intracellular)
   KEGG R01083

7. GTP phosphohydrolase, EC 3.6.1.15, 3.6.1.3, 3.6.1.5, 3.6.5.-, 3.6.5.1, 3.6.5.2, 3.6.5.3, 3.6.5.4, 3.6.5.5, 3.6.5.6, 3.6.5.n1
   H(+) + H2O + GTP <=> H(+) + GDP(2-) + phosphate  (intracellular)
   Genes: MetaCyc_GC0J_214_MONOMER
   KEGG R00335

8. dGTP:pyruvate 2-O-phosphotransferase, EC 2.7.1.40
   pyruvate + dGTP(3-) <=> H(+) + dGDP + phosphoenolpyruvate  (intracellular)
   Genes: pyk
   KEGG R01858

9. ATP:dGMP phosphotransferase, EC 2.7.4.12, 2.7.4.8
   dGDP + ADP <=> ATP + dGMP(2-)  (intracellular)
   Genes: gmk
   KEGG R02090

10. ATP:deoxyguanosine 5'-phosphotransferase, EC 2.7.1.113, 2.7.1.74
   H(+) + dGMP(2-) + ADP <=> ATP + 2'-deoxyguanosine  (intracellular)
   Genes: MetaCyc_GC0J_19_MONOMER or MetaCyc_GC0J_20_MONOMER
   KEGG R01967

11. Deoxyguanosine:orthophosphate ribosyltransferase, EC 2.4.2.1, 2.4.2.4
   guanine + 2-deoxy-alpha-D-ribose 1-phosphate(2-) <=> 2'-deoxyguanosine + phosphate  (intracellular)
   Genes: MAG_RS02140 or deoD
   KEGG R01969

12. ATP:dGDP phosphotransferase, EC 2.7.4.6
   H(+) + ATP + dGDP <=> dGTP(3-) + ADP  (intracellular)
   Genes: pyk
   KEGG R01857

13. Deoxyguanosine 5'-triphosphate:DNA deoxynucleotidyltransferase (DNA-directed), EC 2.7.7.7
   diphosphate(3-) + DNA <=> dGTP(3-) + DNA  (intracellular)
   Genes: MAG_RS00010 or MAG_RS00340 or MAG_RS00825 or MAG_RS00830 or holA or MAG_RS03470 or dnaX
   KEGG R00376

14. Deoxyadenosine 5'-triphosphate:DNA deoxynucleotidyltransferase (DNA-directed), EC 2.7.7.7
   diphosphate(3-) + DNA <=> dATP + DNA  (intracellular)
   Genes: MAG_RS00010 or MAG_RS00340 or MAG_RS00825 or MAG_RS00830 or holA or MAG_RS03470 or dnaX
   KEGG R00375

15. dATP:pyruvate 2-O-phosphotransferase, EC 2.7.1.40
   pyruvate + dATP <=> H(+) + dADP + phosphoenolpyruvate  (intracellular)
   Genes: pyk
   KEGG R01138

16. ATP:dAMP phosphotransferase, EC 2.7.4.11, 2.7.4.3
   dADP + ADP <=> ATP + dAMP  (intracellular)
   Genes: MAG_RS02665
   KEGG R01547

17. ATP:dADP phosphotransferase, EC 2.7.4.6
   ATP + dADP <=> dATP + ADP  (intracellular)
   Genes: pyk
   KEGG R01137

18. 2'-Deoxyadenosine 5'-diphosphate:oxidized-thioredoxin 2'-oxidoreductase, EC 1.17.4.1
   thioredoxin + ADP <=> thioredoxin disulfide + H2O + dADP  (intracellular)
   KEGG R02017

19. ATP:D-ribose-5-phosphate diphosphotransferase, EC 2.7.6.1
   H(+) + AMP + 5-phosphoribosyl diphosphate <=> ATP + D-ribose 5-phosphate  (intracellular)
   Genes: MAG_RS00940
   KEGG R01049

20. D-Ribose 1,5-phosphomutase, EC 5.4.2.2, 5.4.2.7
   alpha-D-ribose 1-phosphate(2-) <=> D-ribose 5-phosphate  (intracellular)
   Genes: MAG_RS01465 or MetaCyc_GC0J_294_MONOMER
   KEGG R01057

21. 5'-Inosinate phosphoribohydrolase, EC 3.2.2.12
   hypoxanthine + D-ribose 5-phosphate <=> IMP(2-) + H2O  (intracellular)
   Genes: hpt
   KEGG R01128

22. IMP:diphosphate phospho-D-ribosyltransferase, EC 2.4.2.8
   hypoxanthine + 5-phosphoribosyl diphosphate <=> diphosphate(3-) + IMP(2-)  (intracellular)
   Genes: hpt
   KEGG R01132

23. IMP:NAD+ oxidoreductase, EC 1.1.1.205
   H(+) + NADH(2-) + 5'-xanthylate(2-) <=> IMP(2-) + H2O + NAD(+)  (intracellular)
   KEGG R01130

24. Inosine 5'-monophosphate phosphohydrolase, EC 3.1.3.1, 3.1.3.31, 3.1.3.5
   inosine + phosphate <=> IMP(2-) + H2O  (intracellular)
   Genes: MetaCyc_GC0J_657_MONOMER
   KEGG R01126

25. ATP:polynucleotide adenylyltransferase, EC 2.7.7.19, 2.7.7.48, 2.7.7.6
   ATP + A 3'-phosphopolynucleotide <=> diphosphate(3-) + A 3'-phosphopolynucleotide  (intracellular)
   Genes: MAG_RS02640 or MAG_RS03115 or rpoB
   KEGG R00435

26. GTP:RNA guanylyltransferase (DNA-directed), EC 2.7.7.48, 2.7.7.6
   A 3'-phosphopolynucleotide + GTP <=> diphosphate(3-) + A 3'-phosphopolynucleotide  (intracellular)
   Genes: MAG_RS02640 or MAG_RS03115 or rpoB
   KEGG R00441

27. AMP:diphosphate phospho-D-ribosyltransferase, EC 2.4.2.7, 2.4.2.8
   adenine + 5-phosphoribosyl diphosphate <=> diphosphate(3-) + AMP  (intracellular)
   Genes: MAG_RS03540 or MetaCyc_GC0J_796_MONOMER
   KEGG R00190

28. XMP:pyrophosphate phosphoribosyltransferase, EC 2.4.2.22, 2.4.2.8
   9H-xanthine + 5-phosphoribosyl diphosphate <=> diphosphate(3-) + 5'-xanthylate(2-)  (intracellular)
   Genes: hpt
   KEGG R02142

29. GMP:diphosphate 5-phospho-alpha-D-ribosyltransferase, EC 2.4.2.22, 2.4.2.7, 2.4.2.8
   guanine + 5-phosphoribosyl diphosphate <=> diphosphate(3-) + GMP(3-)  (intracellular)
   Genes: hpt or MAG_RS03540 or MetaCyc_GC0J_434_MONOMER
   KEGG R01229

30. Guanosine 5'-monophosphate phosphohydrolase, EC 3.1.3.1, 3.1.3.2, 3.1.3.25, 3.1.3.31, 3.1.3.5, 3.1.3.6, 3.6.1.11
   guanosine + phosphate <=> GMP(3-) + H2O  (intracellular)
   Genes: MetaCyc_GC0J_657_MONOMER
   KEGG R01227

31. 1-(5'-Phosphoribosyl)-5-amino-4-imidazolecarboxamide:pyrophosphate phosphoribosyltransferase, EC 2.4.2.7
   5-phosphoribosyl diphosphate + 5-amino-4-imidazolecarboxyamide <=> diphosphate(3-) + 5-amino-1-(5-phospho-D-ribosyl)imidazole-4-carboxamide(2-)  (intracellular)
   Genes: MAG_RS03540
   KEGG R04378

32. Xanthosine 5'-phosphate phosphohydrolase, EC 3.1.3.5
   H2O + 5'-xanthylate(2-) <=> xanthosine + phosphate  (intracellular)
   Genes: MetaCyc_GC0J_657_MONOMER
   KEGG R02719

33. Xanthosine:orthophosphate ribosyltransferase, EC 2.4.2.-, 2.4.2.1
   9H-xanthine + alpha-D-ribose 1-phosphate(2-) <=> xanthosine + phosphate  (intracellular)
   Genes: MAG_RS02140 or deoD or MetaCyc_GC0J_442_MONOMER or MetaCyc_GC0J_560_MONOMER
   KEGG R02297

34. ATP:AMP phosphotransferase, EC 2.7.4.3
   AMP + ATP <=> 2 ADP  (intracellular)
   Genes: MAG_RS02665 or MetaCyc_GC0J_575_MONOMER
   KEGG R00127

35. Deoxyinosine:orthophosphate ribosyltransferase, EC 2.4.2.1, 2.4.2.4
   hypoxanthine + 2-deoxy-alpha-D-ribose 1-phosphate(2-) <=> phosphate + 2'-deoxyinosine  (intracellular)
   Genes: MAG_RS02140 or deoD
   KEGG R02748

36. Deoxyadenosine aminohydrolase, EC 3.5.4.17, 3.5.4.4
   H(+) + H2O + 2'-deoxyadenosine <=> NH4(+) + 2'-deoxyinosine  (intracellular)
   KEGG R02556

37. Adenosine aminohydrolase, EC 3.5.4.4
   H(+) + H2O + adenosine <=> NH4(+) + inosine  (intracellular)
   KEGG R01560

38. inosine:phosphate alpha-D-ribosyltransferase, EC 2.4.2.1, 2.4.2.15, 2.4.2.44
   hypoxanthine + alpha-D-ribose 1-phosphate(2-) <=> inosine + phosphate  (intracellular)
   Genes: MAG_RS02140 or deoD
   KEGG R01863

39. Adenosine:phosphate alpha-D-ribosyltransferase, EC 2.4.2.1, 2.4.2.28
   adenosine + phosphate <=> adenine + alpha-D-ribose 1-phosphate(2-)  (intracellular)
   Genes: MAG_RS02140 or deoD or MetaCyc_GC0J_442_MONOMER or MetaCyc_GC0J_560_MONOMER
   KEGG R01561

40. Deoxyadenosine:orthophosphate ribosyltransferase, EC 2.4.2.1, 2.4.2.4
   adenine + 2-deoxy-alpha-D-ribose 1-phosphate(2-) <=> 2'-deoxyadenosine + phosphate  (intracellular)
   Genes: MAG_RS02140 or deoD or MetaCyc_GC0J_442_MONOMER or MetaCyc_GC0J_560_MONOMER
   KEGG R02557

41. Adenosine ribohydrolase, EC 3.2.2.1, 3.2.2.7, 3.2.2.8
   H2O + adenosine <=> adenine + beta-D-ribose  (intracellular)
   Genes: MAG_RS02140 or deoD
   KEGG R01245

42. guanosine:phosphate alpha-D-ribosyltransferase, EC 2.4.2.1, 2.4.2.15
   guanine + alpha-D-ribose 1-phosphate(2-) <=> guanosine + phosphate  (intracellular)
   Genes: MAG_RS02140 or deoD
   KEGG R02147

43. ATP:ADP phosphatransferase, EC 2.4.2.12, 2.7.4.6, 3.6.4.10
   ATP + ADP <=> ATP + ADP  (intracellular)
   Genes: pyk
   KEGG R00124

44. ATP phosphohydrolase, EC 3.6.3.6
   H2O + ATP <=> H(+) + ADP + phosphate  (intracellular)
   Genes: MetaCyc_GC0J_761_MONOMER
   KEGG R00086

45. Adenosine 5'-monophosphate phosphohydrolase, EC 3.1.3.1, 3.1.3.2, 3.1.3.31, 3.1.3.5, 3.1.3.6, 3.6.1.11, 3.6.1.5, 3.6.1.9
   adenosine + phosphate <=> AMP + H2O  (intracellular)
   Genes: MetaCyc_GC0J_657_MONOMER
   KEGG R00183

Genes: pyk, MetaCyc_GC0J_149_MONOMER, MAG_RS00940, MAG_RS01465, MetaCyc_GC0J_294_MONOMER, MAG_RS02640, MAG_RS03115, rpoB, MAG_RS00010, MAG_RS00340, MAG_RS00825, MAG_RS00830, holA, MAG_RS03470, dnaX, MAG_RS02665, MetaCyc_GC0J_575_MONOMER, MAG_RS03540, MetaCyc_GC0J_796_MONOMER, MAG_RS02140, deoD, MetaCyc_GC0J_442_MONOMER, MetaCyc_GC0J_560_MONOMER, hpt, MetaCyc_GC0J_434_MONOMER, gmk, MetaCyc_GC0J_211_MONOMER, MetaCyc_GC0J_761_MONOMER, MetaCyc_GC0J_657_MONOMER, MetaCyc_GC0J_214_MONOMER, MetaCyc_GC0J_19_MONOMER, MetaCyc_GC0J_20_MONOMER